One subsystem of iGC535_Methane (abzuniga22/gem3), a genome-scale metabolic model of Nitrosomonas europaea: 5 reactions and 3 genes.

- Dihydroneopterin -> 2 Amino 4 hydroxy 6 hydroxymethyl 7 8 dihydropteridine + Glycolaldehyde in the cytosol. Dihydroneopterin aldolase, encoded by ALW85_RS01155.
- 2 Amino 4 hydroxy 6 hydroxymethyl 7 8 dihydropteridine + 4-Aminobenzoate -> Dihydropteroate + H2O in the cytosol. Dihydropteroate synthase, encoded by ALW85_RS02795.
- 4-Aminobenzoate + 6-hydroxymethyl-dihydropterin pyrophosphate -> Dihydropteroate + Diphosphate in the cytosol. Dihydropteroate synthase (EC 2.5.1.15), encoded by ALW85_RS02795.
- Geranyl diphosphate + Isopentenyl diphosphate -> Farnesyl diphosphate + Diphosphate in the cytosol. Geranyltranstransferase (EC 2.5.1.10), encoded by ALW85_RS06025.
- Farnesyl diphosphate + Isopentenyl diphosphate -> Geranylgeranyl diphosphate + Diphosphate in the cytosol. Farnesyltranstransferase (EC 2.5.1.29), encoded by ALW85_RS06025.

Subsystem: Folate Biosynthesis